Transport, periplasmatic in Escherichia coli 2854350 (part 1 of 6)
Subsystem of AGORA2 Escherichia coli 2854350, a genome-scale metabolic model of Escherichia coli 2854350, version 2.01. It holds 1149 reactions.

1. 1,5-Diaminopentane diffusion extracellular to periplasm
   1,5-Diaminopentane [extracellular space] <-> 1,5-Diaminopentane [periplasm]

2. Lysine/Cadaverine antiporter, periplasmatic
   1,5-Diaminopentane [cytosol] + proton [periplasm] + L-lysine [periplasm] <-> 1,5-Diaminopentane [periplasm] + proton [cytosol] + L-lysine [cytosol]

3. L-lysine reversible transport via proton symport, periplasmatic
   proton [periplasm] + L-lysine [periplasm] <-> proton [cytosol] + L-lysine [cytosol]

4. L-lysine transport out via proton antiport (cytoplasm to extracellular), periplasmatic
   proton [periplasm] + L-lysine [cytosol] -> proton [cytosol] + L-lysine [periplasm]

5. L-lysine diffusion extracellular to periplasm
   L-lysine [extracellular space] <-> L-lysine [periplasm]

6. 1,5-Diaminopentane (cadaverine) export, periplasmatic
   1,5-Diaminopentane [cytosol] -> 1,5-Diaminopentane [periplasm]

7. 1-hydroxy S-ibuprofen-glucuronide diffusion extracellular to periplasm
   1-hydroxy S-ibuprofen-glucuronide [extracellular space] <-> 1-hydroxy S-ibuprofen-glucuronide [periplasm]

8. Glucuronate transport in via proton symport (in),1-hydroxy S-ibuprofen-glucuronide, periplasmatic
   1-hydroxy S-ibuprofen-glucuronide [periplasm] + proton [periplasm] -> 1-hydroxy S-ibuprofen-glucuronide [cytosol] + proton [cytosol]

9. beta-glucuronidase reaction product export,1-hydroxy S-ibuprofen, periplasmatic
   1-hydroxy S-ibuprofen [cytosol] -> 1-hydroxy S-ibuprofen [periplasm]

10. 1-hydroxy S-ibuprofen diffusion extracellular to periplasm
   1-hydroxy S-ibuprofen [extracellular space] <-> 1-hydroxy S-ibuprofen [periplasm]

11. 1-OH-midazolam-glucuronide diffusion extracellular to periplasm
   1-OH-midazolam-glucuronide [extracellular space] <-> 1-OH-midazolam-glucuronide [periplasm]

12. Glucuronate transport in via proton symport 1-OH-midazolam-glucuronide, periplasmatic
   1-OH-midazolam-glucuronide [periplasm] + proton [periplasm] -> 1-OH-midazolam-glucuronide [cytosol] + proton [cytosol]

13. beta-glucuronidase reaction product export 1-OH-midazolam, periplasmatic
   1-OH-midazolam [cytosol] -> 1-OH-midazolam [periplasm]

14. 1-OH-midazolam diffusion extracellular to periplasm
   1-OH-midazolam [extracellular space] <-> 1-OH-midazolam [periplasm]

15. 2-Dehydro-3-deoxy-D-gluconate diffusion extracellular to periplasm
   2-Dehydro-3-deoxy-D-gluconate [extracellular space] <-> 2-Dehydro-3-deoxy-D-gluconate [periplasm]

16. 2-dehydro-3-deoxy-D-gluconate transport via proton symport, reversible, periplasmatic
   2-Dehydro-3-deoxy-D-gluconate [periplasm] + proton [periplasm] <-> 2-Dehydro-3-deoxy-D-gluconate [cytosol] + proton [cytosol]

17. 2-Demethylmenaquinone 8 diffusion extracellular to periplasm
   2-Demethylmenaquinone 8 [extracellular space] <-> 2-Demethylmenaquinone 8 [periplasm]

18. 2-Demethylmenaquinone 8 uptake via ABC transporter, periplasmatic
   2-Demethylmenaquinone 8 [periplasm] + ATP [cytosol] + Water [cytosol] -> 2-Demethylmenaquinone 8 [cytosol] + ADP [cytosol] + proton [cytosol] + hydrogenphosphate [cytosol]

19. 2-hydroxy-atorvastatin-acyl-glucuronide diffusion extracellular to periplasm
   2-hydroxy-atorvastatin-acyl-glucuronide [extracellular space] <-> 2-hydroxy-atorvastatin-acyl-glucuronide [periplasm]

20. Glucuronate transport in via proton symport 2-hydroxy-atorvastatin-acyl-glucuronide, periplasmatic
   2-hydroxy-atorvastatin-acyl-glucuronide [periplasm] + proton [periplasm] -> 2-hydroxy-atorvastatin-acyl-glucuronide [cytosol] + proton [cytosol]

21. beta-glucuronidase reaction product export 2-hydroxy-atorvastatin-acid / ortho-hydroxy-atorvastatin acid, periplasmatic
   2-hydroxy-atorvastatin-acid / ortho-hydroxy-atorvastatin acid [cytosol] -> 2-hydroxy-atorvastatin-acid / ortho-hydroxy-atorvastatin acid [periplasm]

22. 2-hydroxy-atorvastatin-acid / ortho-hydroxy-atorvastatin acid diffusion extracellular to periplasm
   2-hydroxy-atorvastatin-acid / ortho-hydroxy-atorvastatin acid [extracellular space] <-> 2-hydroxy-atorvastatin-acid / ortho-hydroxy-atorvastatin acid [periplasm]

23. 2-hydroxy-atorvastatin-lactone-glucuronide diffusion extracellular to periplasm
   2-hydroxy-atorvastatin-lactone-glucuronide [extracellular space] <-> 2-hydroxy-atorvastatin-lactone-glucuronide [periplasm]

24. Glucuronate transport in via proton symport 2-hydroxy-atorvastatin-lactone-glucuronide, periplasmatic
   2-hydroxy-atorvastatin-lactone-glucuronide [periplasm] + proton [periplasm] -> 2-hydroxy-atorvastatin-lactone-glucuronide [cytosol] + proton [cytosol]

25. beta-glucuronidase reaction product export 2-hydroxy-atorvastatin-lactone / ortho-hydroxy-atorvastatin lactone, periplasmatic
   2-hydroxy-atorvastatin-lactone / ortho-hydroxy-atorvastatin lactone [cytosol] -> 2-hydroxy-atorvastatin-lactone / ortho-hydroxy-atorvastatin lactone [periplasm]

26. 2-hydroxy-atorvastatin-lactone / ortho-hydroxy-atorvastatin lactone diffusion extracellular to periplasm
   2-hydroxy-atorvastatin-lactone / ortho-hydroxy-atorvastatin lactone [extracellular space] <-> 2-hydroxy-atorvastatin-lactone / ortho-hydroxy-atorvastatin lactone [periplasm]

27. 2-hydroxy S-ibuprofen-glucuronide diffusion extracellular to periplasm
   2-hydroxy S-ibuprofen-glucuronide [extracellular space] <-> 2-hydroxy S-ibuprofen-glucuronide [periplasm]

28. Glucuronate transport in via proton symport (in),2-hydroxy S-ibuprofen-glucuronide, periplasmatic
   2-hydroxy S-ibuprofen-glucuronide [periplasm] + proton [periplasm] -> 2-hydroxy S-ibuprofen-glucuronide [cytosol] + proton [cytosol]

29. beta-glucuronidase reaction product export,2-hydroxy-S-ibuprofen, periplasmatic
   2-hydroxy-S-ibuprofen [cytosol] -> 2-hydroxy-S-ibuprofen [periplasm]

30. 2-hydroxy-S-ibuprofen diffusion extracellular to periplasm
   2-hydroxy-S-ibuprofen [extracellular space] <-> 2-hydroxy-S-ibuprofen [periplasm]

31. 2-Oxobutanoate diffusion extracellular to periplasm
   2-Oxobutanoate [extracellular space] <-> 2-Oxobutanoate [periplasm]

32. 2-Oxobutanoate transport via proton symport, reversible, periplasmatic
   2-Oxobutanoate [periplasm] + proton [periplasm] <-> 2-Oxobutanoate [cytosol] + proton [cytosol]

33. 2-Hydroxy Carbamazepine Glucuronide diffusion extracellular to periplasm
   2-Hydroxy Carbamazepine Glucuronide [extracellular space] <-> 2-Hydroxy Carbamazepine Glucuronide [periplasm]

34. Glucuronate transport in via proton symport 2-Hydroxy Carbamazepine Glucuronide, periplasmatic
   2-Hydroxy Carbamazepine Glucuronide [periplasm] + proton [periplasm] -> 2-Hydroxy Carbamazepine Glucuronide [cytosol] + proton [cytosol]

35. beta-glucuronidase reaction product export 2-Hydroxycarbamazepine, periplasmatic
   2-Hydroxycarbamazepine [cytosol] -> 2-Hydroxycarbamazepine [periplasm]

36. 2-Hydroxycarbamazepine diffusion extracellular to periplasm
   2-Hydroxycarbamazepine [extracellular space] <-> 2-Hydroxycarbamazepine [periplasm]

37. 2-Hydroxymetronidazole Glucuronide diffusion extracellular to periplasm
   2-Hydroxymetronidazole Glucuronide [extracellular space] <-> 2-Hydroxymetronidazole Glucuronide [periplasm]

38. Glucuronate transport in via proton symport 2-Hydroxymetronidazole Glucuronide, periplasmatic
   2-Hydroxymetronidazole Glucuronide [periplasm] + proton [periplasm] -> 2-Hydroxymetronidazole Glucuronide [cytosol] + proton [cytosol]

39. beta-glucuronidase reaction product export 2-Hydroxymetronidazole, periplasmatic
   2-Hydroxymetronidazole [cytosol] -> 2-Hydroxymetronidazole [periplasm]

40. 2-Hydroxymetronidazole diffusion extracellular to periplasm
   2-Hydroxymetronidazole [extracellular space] <-> 2-Hydroxymetronidazole [periplasm]

41. L-dopa diffusion extracellular to periplasm
   L-dopa [extracellular space] <-> L-dopa [periplasm]

42. L-Dopa/Dopamine antiport, periplasmatic
   L-dopa [periplasm] + Dopamine [cytosol] <-> L-dopa [cytosol] + Dopamine [periplasm]

43. Dopamine diffusion extracellular to periplasm
   Dopamine [extracellular space] <-> Dopamine [periplasm]

44. 3-hydroxy S-ibuprofen-glucuronide diffusion extracellular to periplasm
   3-hydroxy S-ibuprofen-glucuronide [extracellular space] <-> 3-hydroxy S-ibuprofen-glucuronide [periplasm]

45. Glucuronate transport in via proton symport (in),3-hydroxy S-ibuprofen-glucuronide, periplasmatic
   3-hydroxy S-ibuprofen-glucuronide [periplasm] + proton [periplasm] -> 3-hydroxy S-ibuprofen-glucuronide [cytosol] + proton [cytosol]

46. beta-glucuronidase reaction product export,3-hydroxy S-ibuprofen, periplasmatic
   3-hydroxy S-ibuprofen [cytosol] -> 3-hydroxy S-ibuprofen [periplasm]

47. 3-hydroxy S-ibuprofen diffusion extracellular to periplasm
   3-hydroxy S-ibuprofen [extracellular space] <-> 3-hydroxy S-ibuprofen [periplasm]

48. beta-glucuronidase reaction product export 3-methoxy-acetaminophen, periplasmatic
   3-methoxy-acetaminophen [cytosol] -> 3-methoxy-acetaminophen [periplasm]

49. 3-methoxy-acetaminophen diffusion extracellular to periplasm
   3-methoxy-acetaminophen [extracellular space] <-> 3-methoxy-acetaminophen [periplasm]

50. 3-Hydroxy Carbamazepine Glucuronide diffusion extracellular to periplasm
   3-Hydroxy Carbamazepine Glucuronide [extracellular space] <-> 3-Hydroxy Carbamazepine Glucuronide [periplasm]

51. Glucuronate transport in via proton symport 3-Hydroxy Carbamazepine Glucuronide, periplasmatic
   3-Hydroxy Carbamazepine Glucuronide [periplasm] + proton [periplasm] -> 3-Hydroxy Carbamazepine Glucuronide [cytosol] + proton [cytosol]

52. beta-glucuronidase reaction product export 3-Hydroxycarbamazepine, periplasmatic
   3-Hydroxycarbamazepine [cytosol] -> 3-Hydroxycarbamazepine [periplasm]

53. 3-Hydroxycarbamazepine diffusion extracellular to periplasm
   3-Hydroxycarbamazepine [extracellular space] <-> 3-Hydroxycarbamazepine [periplasm]

54. 3-Hydroxydesloratadine Glucuronide diffusion extracellular to periplasm
   3-Hydroxydesloratadine Glucuronide [extracellular space] <-> 3-Hydroxydesloratadine Glucuronide [periplasm]

55. Glucuronate transport in via proton symport 3-Hydroxydesloratadine Glucuronide, periplasmatic
   3-Hydroxydesloratadine Glucuronide [periplasm] + proton [periplasm] -> 3-Hydroxydesloratadine Glucuronide [cytosol] + proton [cytosol]

56. beta-glucuronidase reaction product export 3-Hydroxydesloratadine, periplasmatic
   3-Hydroxydesloratadine [cytosol] -> 3-Hydroxydesloratadine [periplasm]

57. 3-Hydroxydesloratadine diffusion extracellular to periplasm
   3-Hydroxydesloratadine [extracellular space] <-> 3-Hydroxydesloratadine [periplasm]

58. 3-Hydroxy N-Desethylamiodarone Glucuronide (3-Hydroxy_MDEA_Glc) (M15) diffusion extracellular to periplasm
   3-Hydroxy N-Desethylamiodarone Glucuronide (3-Hydroxy_MDEA_Glc) (M15) [extracellular space] <-> 3-Hydroxy N-Desethylamiodarone Glucuronide (3-Hydroxy_MDEA_Glc) (M15) [periplasm]

59. Glucuronate transport in via proton symport 3-Hydroxy N-Desethylamiodarone Glucuronide (3-Hydroxy_MDEA_Glc) (M15), periplasmatic
   3-Hydroxy N-Desethylamiodarone Glucuronide (3-Hydroxy_MDEA_Glc) (M15) [periplasm] + proton [periplasm] -> 3-Hydroxy N-Desethylamiodarone Glucuronide (3-Hydroxy_MDEA_Glc) (M15) [cytosol] + proton [cytosol]

60. beta-glucuronidase reaction product export 3-Hydroxy N-Desethylamiodarone (3-Hydroxy_MDEA) (M8), periplasmatic
   3-Hydroxy N-Desethylamiodarone (3-Hydroxy_MDEA) (M8) [cytosol] -> 3-Hydroxy N-Desethylamiodarone (3-Hydroxy_MDEA) (M8) [periplasm]

61. 3-Hydroxy N-Desethylamiodarone (3-Hydroxy_MDEA) (M8) diffusion extracellular to periplasm
   3-Hydroxy N-Desethylamiodarone (3-Hydroxy_MDEA) (M8) [extracellular space] <-> 3-Hydroxy N-Desethylamiodarone (3-Hydroxy_MDEA) (M8) [periplasm]

62. 3-Hydroxymorphinan O-Glucuronide diffusion extracellular to periplasm
   3-Hydroxymorphinan O-Glucuronide [extracellular space] <-> 3-Hydroxymorphinan O-Glucuronide [periplasm]

63. Glucuronate transport in via proton symport 3-Hydroxymorphinan O-Glucuronide, periplasmatic
   3-Hydroxymorphinan O-Glucuronide [periplasm] + proton [periplasm] -> 3-Hydroxymorphinan O-Glucuronide [cytosol] + proton [cytosol]

64. beta-glucuronidase reaction product export 3-Hydroxymorphinan, periplasmatic
   3-Hydroxymorphinan [cytosol] -> 3-Hydroxymorphinan [periplasm]

65. 3-Hydroxymorphinan diffusion extracellular to periplasm
   3-Hydroxymorphinan [extracellular space] <-> 3-Hydroxymorphinan [periplasm]

66. 4-Aminobutanoate diffusion extracellular to periplasm
   4-Aminobutanoate [extracellular space] <-> 4-Aminobutanoate [periplasm]

67. 4-aminobutyrate reversible transport in via proton symport, irreversible, periplasmatic
   4-Aminobutanoate [periplasm] + proton [periplasm] -> 4-Aminobutanoate [cytosol] + proton [cytosol]

68. 4-aminobutyrate/glutamate antiport, periplasmatic
   4-Aminobutanoate [cytosol] + L-glutamate [periplasm] <-> 4-Aminobutanoate [periplasm] + L-glutamate [cytosol]

69. 4-Aminobenzoate diffusion extracellular to periplasm
   4-Aminobenzoate [extracellular space] <-> 4-Aminobenzoate [periplasm]

70. 4-aminobenzoic acid transport via proton symport, periplasmatic
   4-Aminobenzoate [periplasm] + proton [periplasm] -> 4-Aminobenzoate [cytosol] + proton [cytosol]

71. 4-Dehydroxytempol 1-O-Glucuronide diffusion extracellular to periplasm
   4-Dehydroxytempol 1-O-Glucuronide [extracellular space] <-> 4-Dehydroxytempol 1-O-Glucuronide [periplasm]

72. Glucuronate transport in via proton symport 4-Dehydroxytempol 1-O-Glucuronide, periplasmatic
   4-Dehydroxytempol 1-O-Glucuronide [periplasm] + proton [periplasm] -> 4-Dehydroxytempol 1-O-Glucuronide [cytosol] + proton [cytosol]

73. beta-glucuronidase reaction product export 4-Dehydroxytempol, periplasmatic
   4-Dehydroxytempol [cytosol] -> 4-Dehydroxytempol [periplasm]

74. 4-Dehydroxytempol diffusion extracellular to periplasm
   4-Dehydroxytempol [extracellular space] <-> 4-Dehydroxytempol [periplasm]

75. 4-OH-midazolam-glucuronide diffusion extracellular to periplasm
   4-OH-midazolam-glucuronide [extracellular space] <-> 4-OH-midazolam-glucuronide [periplasm]

76. Glucuronate transport in via proton symport 4-OH-midazolam-glucuronide, periplasmatic
   4-OH-midazolam-glucuronide [periplasm] + proton [periplasm] -> 4-OH-midazolam-glucuronide [cytosol] + proton [cytosol]

77. (4-hydroxyphenyl)acetaldehyde diffusion extracellular to periplasm
   (4-hydroxyphenyl)acetaldehyde [extracellular space] <-> (4-hydroxyphenyl)acetaldehyde [periplasm]

78. (4-hydroxyphenyl)acetaldehyde transport in via proton symport reversible, periplasmatic
   (4-hydroxyphenyl)acetaldehyde [periplasm] + proton [periplasm] <-> (4-hydroxyphenyl)acetaldehyde [cytosol] + proton [cytosol]

79. beta-glucuronidase reaction product export 4-OH-midazolam, periplasmatic
   4-OH-midazolam [cytosol] -> 4-OH-midazolam [periplasm]

80. 4-OH-midazolam diffusion extracellular to periplasm
   4-OH-midazolam [extracellular space] <-> 4-OH-midazolam [periplasm]

81. 4-Hydroxydiclofenac Glucuronide diffusion extracellular to periplasm
   4-Hydroxydiclofenac Glucuronide [extracellular space] <-> 4-Hydroxydiclofenac Glucuronide [periplasm]

82. Glucuronate transport in via proton symport 4-Hydroxydiclofenac Glucuronide, periplasmatic
   4-Hydroxydiclofenac Glucuronide [periplasm] + proton [periplasm] -> 4-Hydroxydiclofenac Glucuronide [cytosol] + proton [cytosol]

83. beta-glucuronidase reaction product export 4-Hydroxydiclofenac, periplasmatic
   4-Hydroxydiclofenac [cytosol] -> 4-Hydroxydiclofenac [periplasm]

84. 4-Hydroxydiclofenac diffusion extracellular to periplasm
   4-Hydroxydiclofenac [extracellular space] <-> 4-Hydroxydiclofenac [periplasm]

85. 4-Hydroxybenzyl Ketoprofen Glucuronide diffusion extracellular to periplasm
   4-Hydroxybenzyl Ketoprofen Glucuronide [extracellular space] <-> 4-Hydroxybenzyl Ketoprofen Glucuronide [periplasm]

86. Glucuronate transport in via proton symport 4-Hydroxybenzyl Ketoprofen Glucuronide, periplasmatic
   4-Hydroxybenzyl Ketoprofen Glucuronide [periplasm] + proton [periplasm] -> 4-Hydroxybenzyl Ketoprofen Glucuronide [cytosol] + proton [cytosol]

87. beta-glucuronidase reaction product export 4-Hydroxybenzyl Ketoprofen, periplasmatic
   4-Hydroxybenzyl Ketoprofen [cytosol] -> 4-Hydroxybenzyl Ketoprofen [periplasm]

88. 4-Hydroxybenzyl Ketoprofen diffusion extracellular to periplasm
   4-Hydroxybenzyl Ketoprofen [extracellular space] <-> 4-Hydroxybenzyl Ketoprofen [periplasm]

89. 4-Hydroxy Levamisole Glucuronide diffusion extracellular to periplasm
   4-Hydroxy Levamisole Glucuronide [extracellular space] <-> 4-Hydroxy Levamisole Glucuronide [periplasm]

90. Glucuronate transport in via proton symport 4-Hydroxy Levamisole Glucuronide, periplasmatic
   4-Hydroxy Levamisole Glucuronide [periplasm] + proton [periplasm] -> 4-Hydroxy Levamisole Glucuronide [cytosol] + proton [cytosol]

91. beta-glucuronidase reaction product export 4-Hydroxy Levamisole (M1), periplasmatic
   4-Hydroxy Levamisole (M1) [cytosol] -> 4-Hydroxy Levamisole (M1) [periplasm]

92. 4-Hydroxy Levamisole (M1) diffusion extracellular to periplasm
   4-Hydroxy Levamisole (M1) [extracellular space] <-> 4-Hydroxy Levamisole (M1) [periplasm]

93. 4-Hydroxymethamphetamine Glucuronide diffusion extracellular to periplasm
   4-Hydroxymethamphetamine Glucuronide [extracellular space] <-> 4-Hydroxymethamphetamine Glucuronide [periplasm]

94. Glucuronate transport in via proton symport 4-Hydroxymethamphetamine Glucuronide, periplasmatic
   4-Hydroxymethamphetamine Glucuronide [periplasm] + proton [periplasm] -> 4-Hydroxymethamphetamine Glucuronide [cytosol] + proton [cytosol]

95. beta-glucuronidase reaction product export 4-Hydroxymethamphetamine, periplasmatic
   4-Hydroxymethamphetamine [cytosol] -> 4-Hydroxymethamphetamine [periplasm]

96. 4-Hydroxymethamphetamine diffusion extracellular to periplasm
   4-Hydroxymethamphetamine [extracellular space] <-> 4-Hydroxymethamphetamine [periplasm]

97. 4-Hydroxypropranolol Glucuronide diffusion extracellular to periplasm
   4-Hydroxypropranolol Glucuronide [extracellular space] <-> 4-Hydroxypropranolol Glucuronide [periplasm]

98. Glucuronate transport in via proton symport 4-Hydroxypropranolol Glucuronide, periplasmatic
   4-Hydroxypropranolol Glucuronide [periplasm] + proton [periplasm] -> 4-Hydroxypropranolol Glucuronide [cytosol] + proton [cytosol]

99. beta-glucuronidase reaction product export 4-Hydroxypropanolol, periplasmatic
   4-Hydroxypropanolol [cytosol] -> 4-Hydroxypropanolol [periplasm]

100. 4-Hydroxypropanolol diffusion extracellular to periplasm
   4-Hydroxypropanolol [extracellular space] <-> 4-Hydroxypropanolol [periplasm]

101. 4-Hydroxy Triazolam Glucuronide diffusion extracellular to periplasm
   4-Hydroxy Triazolam Glucuronide [extracellular space] <-> 4-Hydroxy Triazolam Glucuronide [periplasm]

102. Glucuronate transport in via proton symport 4-Hydroxy Triazolam Glucuronide, periplasmatic
   4-Hydroxy Triazolam Glucuronide [periplasm] + proton [periplasm] -> 4-Hydroxy Triazolam Glucuronide [cytosol] + proton [cytosol]

103. beta-glucuronidase reaction product export 4-Hydroxytriazolam, periplasmatic
   4-Hydroxytriazolam [cytosol] -> 4-Hydroxytriazolam [periplasm]

104. 4-Hydroxytriazolam diffusion extracellular to periplasm
   4-Hydroxytriazolam [extracellular space] <-> 4-Hydroxytriazolam [periplasm]

105. 4-Hydroxyvoriconazole Glucuronide diffusion extracellular to periplasm
   4-Hydroxyvoriconazole Glucuronide [extracellular space] <-> 4-Hydroxyvoriconazole Glucuronide [periplasm]

106. Glucuronate transport in via proton symport 4-Hydroxyvoriconazole Glucuronide, periplasmatic
   4-Hydroxyvoriconazole Glucuronide [periplasm] + proton [periplasm] -> 4-Hydroxyvoriconazole Glucuronide [cytosol] + proton [cytosol]

107. beta-glucuronidase reaction product export 4-Hydroxyvoriconazole, periplasmatic
   4-Hydroxyvoriconazole [cytosol] -> 4-Hydroxyvoriconazole [periplasm]

108. 4-Hydroxyvoriconazole diffusion extracellular to periplasm
   4-Hydroxyvoriconazole [extracellular space] <-> 4-Hydroxyvoriconazole [periplasm]

109. 5-aminosalicylic acid (Mesalamine) diffusion extracellular to periplasm
   5-Aminosalicylic Acid (Mesalamine) [extracellular space] <-> 5-Aminosalicylic Acid (Mesalamine) [periplasm]

110. 5-aminosalicylic acid permease, periplasmatic
   5-Aminosalicylic Acid (Mesalamine) [periplasm] <-> 5-Aminosalicylic Acid (Mesalamine) [cytosol]

111. 5-Fluorouracil diffusion extracellular to periplasm
   5-Fluorouracil [extracellular space] <-> 5-Fluorouracil [periplasm]

112. 5-Fluorouracil transport via Faciliated Diffusion, periplasmatic
   5-Fluorouracil [periplasm] <-> 5-Fluorouracil [cytosol]

113. 5-Methyltetrahydrofolate diffusion extracellular to periplasm
   5-Methyltetrahydrofolate [extracellular space] <-> 5-Methyltetrahydrofolate [periplasm]

114. 5-hydroxy-fluvastatin-glucuronide diffusion extracellular to periplasm
   5-hydroxy-fluvastatin-glucuronide [extracellular space] <-> 5-hydroxy-fluvastatin-glucuronide [periplasm]

115. Glucuronate transport in via proton symport 5-hydroxy-fluvastatin-glucuronide, periplasmatic
   5-hydroxy-fluvastatin-glucuronide [periplasm] + proton [periplasm] -> 5-hydroxy-fluvastatin-glucuronide [cytosol] + proton [cytosol]

116. beta-glucuronidase reaction product export 5-hydroxy-fluvastatin, periplasmatic
   5-hydroxy-fluvastatin [cytosol] -> 5-hydroxy-fluvastatin [periplasm]

117. 5-hydroxy-fluvastatin diffusion extracellular to periplasm
   5-hydroxy-fluvastatin [extracellular space] <-> 5-hydroxy-fluvastatin [periplasm]

118. 5-Hydroxy-Sulfapyridine-O-Glucuronide diffusion extracellular to periplasm
   5-Hydroxy-Sulfapyridine-O-Glucuronide [extracellular space] <-> 5-Hydroxy-Sulfapyridine-O-Glucuronide [periplasm]

119. Glucuronate transport in via proton symport 5-Hydroxy-Sulfapyridine-O-Glucuronide, periplasmatic
   5-Hydroxy-Sulfapyridine-O-Glucuronide [periplasm] + proton [periplasm] -> 5-Hydroxy-Sulfapyridine-O-Glucuronide [cytosol] + proton [cytosol]

120. beta-glucuronidase reaction product export 5-Hydroxy-Sulfapyridine, periplasmatic
   5-Hydroxy-Sulfapyridine [cytosol] -> 5-Hydroxy-Sulfapyridine [periplasm]

121. 5-Hydroxy-Sulfapyridine diffusion extracellular to periplasm
   5-Hydroxy-Sulfapyridine [extracellular space] <-> 5-Hydroxy-Sulfapyridine [periplasm]

122. 6-beta-OH-gliclazide-glucuronide diffusion extracellular to periplasm
   6-beta-OH-gliclazide-glucuronide [extracellular space] <-> 6-beta-OH-gliclazide-glucuronide [periplasm]

123. Glucuronate transport in via proton symport 6-beta-OH-gliclazide-glucuronide, periplasmatic
   6-beta-OH-gliclazide-glucuronide [periplasm] + proton [periplasm] -> 6-beta-OH-gliclazide-glucuronide [cytosol] + proton [cytosol]

124. beta-glucuronidase reaction product export 6-beta-OH-gliclazide, periplasmatic
   6-beta-OH-gliclazide [cytosol] -> 6-beta-OH-gliclazide [periplasm]

125. 6-beta-OH-gliclazide diffusion extracellular to periplasm
   6-beta-OH-gliclazide [extracellular space] <-> 6-beta-OH-gliclazide [periplasm]

126. 6-hydroxy-fluvastatin-glucuronide diffusion extracellular to periplasm
   6-hydroxy-fluvastatin-glucuronide [extracellular space] <-> 6-hydroxy-fluvastatin-glucuronide [periplasm]

127. Glucuronate transport in via proton symport 6-hydroxy-fluvastatin-glucuronide, periplasmatic
   6-hydroxy-fluvastatin-glucuronide [periplasm] + proton [periplasm] -> 6-hydroxy-fluvastatin-glucuronide [cytosol] + proton [cytosol]

128. beta-glucuronidase reaction product export 6-hydroxy-fluvastatin, periplasmatic
   6-hydroxy-fluvastatin [cytosol] -> 6-hydroxy-fluvastatin [periplasm]

129. 6-hydroxy-fluvastatin diffusion extracellular to periplasm
   6-hydroxy-fluvastatin [extracellular space] <-> 6-hydroxy-fluvastatin [periplasm]

130. 7-Aminoclonazepam diffusion extracellular to periplasm
   7-Aminoclonazepam [extracellular space] <-> 7-Aminoclonazepam [periplasm]

131. 7-beta-OH-gliclazide-glucuronide diffusion extracellular to periplasm
   7-beta-OH-gliclazide-glucuronide [extracellular space] <-> 7-beta-OH-gliclazide-glucuronide [periplasm]

132. Glucuronate transport in via proton symport (in),7-beta-OH-gliclazide-glucuronide, periplasmatic
   7-beta-OH-gliclazide-glucuronide [periplasm] + proton [periplasm] -> 7-beta-OH-gliclazide-glucuronide [cytosol] + proton [cytosol]

133. beta-glucuronidase reaction product export,7-beta-OH-gliclazide, periplasmatic
   7-beta-OH-gliclazide [cytosol] -> 7-beta-OH-gliclazide [periplasm]

134. 7-beta-OH-gliclazide diffusion extracellular to periplasm
   7-beta-OH-gliclazide [extracellular space] <-> 7-beta-OH-gliclazide [periplasm]

135. 7-Dehydrochenodeoxycholate diffusion extracellular to periplasm
   7-Dehydrochenodeoxycholate [extracellular space] <-> 7-Dehydrochenodeoxycholate [periplasm]

136. 3alpha,12alpha-Dihydroxy-7-oxo-5beta-cholanate diffusion extracellular to periplasm
   3alpha,12alpha-Dihydroxy-7-oxo-5beta-cholanate [extracellular space] <-> 3alpha,12alpha-Dihydroxy-7-oxo-5beta-cholanate [periplasm]

137. Bile acid transport, 7-Dehydrocholate, periplasmatic
   3alpha,12alpha-Dihydroxy-7-oxo-5beta-cholanate [periplasm] + proton [periplasm] <-> 3alpha,12alpha-Dihydroxy-7-oxo-5beta-cholanate [cytosol] + proton [cytosol]

138. 7-hydroxy-Efavirenz Glucuronide diffusion extracellular to periplasm
   7-hydroxy-Efavirenz Glucuronide [extracellular space] <-> 7-hydroxy-Efavirenz Glucuronide [periplasm]

139. Glucuronate transport in via proton symport 7-hydroxy-Efavirenz Glucuronide, periplasmatic
   7-hydroxy-Efavirenz Glucuronide [periplasm] + proton [periplasm] -> 7-hydroxy-Efavirenz Glucuronide [cytosol] + proton [cytosol]

140. beta-glucuronidase reaction product export 7-hydroxy-Efavirenz, periplasmatic
   7-hydroxy-Efavirenz [cytosol] -> 7-hydroxy-Efavirenz [periplasm]

141. 7-hydroxy-Efavirenz diffusion extracellular to periplasm
   7-hydroxy-Efavirenz [extracellular space] <-> 7-hydroxy-Efavirenz [periplasm]

142. 8,14-Dihydroxyefavirenz Glucuronide diffusion extracellular to periplasm
   8,14-Dihydroxyefavirenz Glucuronide [extracellular space] <-> 8,14-Dihydroxyefavirenz Glucuronide [periplasm]

143. Glucuronate transport in via proton symport 8 14-Dihydroxyefavirenz Glucuronide, periplasmatic
   8,14-Dihydroxyefavirenz Glucuronide [periplasm] + proton [periplasm] -> 8,14-Dihydroxyefavirenz Glucuronide [cytosol] + proton [cytosol]

144. beta-glucuronidase reaction product export 8 14-Dihydroxyefavirenz, periplasmatic
   8,14-Dihydroxyefavirenz [cytosol] -> 8,14-Dihydroxyefavirenz [periplasm]

145. 8,14-Dihydroxyefavirenz diffusion extracellular to periplasm
   8,14-Dihydroxyefavirenz [extracellular space] <-> 8,14-Dihydroxyefavirenz [periplasm]

146. 8-hydroxy-Efavirenz Glucuronide diffusion extracellular to periplasm
   8-hydroxy-Efavirenz Glucuronide [extracellular space] <-> 8-hydroxy-Efavirenz Glucuronide [periplasm]

147. Glucuronate transport in via proton symport 8-hydroxy-Efavirenz Glucuronide, periplasmatic
   8-hydroxy-Efavirenz Glucuronide [periplasm] + proton [periplasm] -> 8-hydroxy-Efavirenz Glucuronide [cytosol] + proton [cytosol]

148. beta-glucuronidase reaction product export 8-hydroxy-Efavirenz, periplasmatic
   8-hydroxy-Efavirenz [cytosol] -> 8-hydroxy-Efavirenz [periplasm]

149. 8-hydroxy-Efavirenz diffusion extracellular to periplasm
   8-hydroxy-Efavirenz [extracellular space] <-> 8-hydroxy-Efavirenz [periplasm]

150. N-Acetyl-5-Aminosalicylic Acid permease, periplasmatic
   N-Acetyl-5-Aminosalicylic Acid [cytosol] <-> N-Acetyl-5-Aminosalicylic Acid [periplasm]

151. N-Acetyl-5-Aminosalicylic Acid diffusion extracellular to periplasm
   N-Acetyl-5-Aminosalicylic Acid [extracellular space] <-> N-Acetyl-5-Aminosalicylic Acid [periplasm]

152. acetoacetate diffusion extracellular to periplasm
   Acetoacetate [extracellular space] <-> Acetoacetate [periplasm]

153. Acetoacetate Transport via Proton Symport, periplasmatic
   Acetoacetate [periplasm] + proton [periplasm] <-> Acetoacetate [cytosol] + proton [cytosol]

154. acetaldehyde diffusion extracellular to periplasm
   Acetaldehyde [extracellular space] <-> Acetaldehyde [periplasm]

155. Acetaldehyde Reversible Transport, periplasmatic
   Acetaldehyde [periplasm] <-> Acetaldehyde [cytosol]

156. N-acetyl-D-glucosamine diffusion extracellular to periplasm
   N-acetyl-D-glucosamine [extracellular space] <-> N-acetyl-D-glucosamine [periplasm]

157. N-Acetyl-D-glucosamine transport via PEP:Pyr PTS, periplasmatic
   N-acetyl-D-glucosamine [periplasm] + Phosphoenolpyruvate [cytosol] -> N-acetyl-D-glucosamine 6-phosphate(2-) [cytosol] + Pyruvate [cytosol]

158. N-Acetylisoniazid permease, periplasmatic
   N-Acetylisoniazid [cytosol] <-> N-Acetylisoniazid [periplasm]

159. N-Acetylisoniazid diffusion extracellular to periplasm
   N-Acetylisoniazid [extracellular space] <-> N-Acetylisoniazid [periplasm]

160. Acetaminophen glucuronide diffusion extracellular to periplasm
   Acetaminophen glucuronide [extracellular space] <-> Acetaminophen glucuronide [periplasm]

161. Glucuronate transport in via proton symport Acetaminophen glucuronide, periplasmatic
   Acetaminophen glucuronide [periplasm] + proton [periplasm] -> Acetaminophen glucuronide [cytosol] + proton [cytosol]

162. Acetaminophen Glucuronide diffusion extracellular to periplasm
   Acetaminophen Glucuronide [extracellular space] <-> Acetaminophen Glucuronide [periplasm]

163. Glucuronate transport in via proton symport Acetaminophen Glucuronide, periplasmatic
   Acetaminophen Glucuronide [periplasm] + proton [periplasm] -> Acetaminophen Glucuronide [cytosol] + proton [cytosol]

164. beta-glucuronidase reaction product export Acetaminophen, periplasmatic
   acetaminophen/ paracetamol [cytosol] -> acetaminophen/ paracetamol [periplasm]

165. acetaminophen/ paracetamol diffusion extracellular to periplasm
   acetaminophen/ paracetamol [extracellular space] <-> acetaminophen/ paracetamol [periplasm]

166. Acetyl 4-Aminobenzoylglycine Glucuronide diffusion extracellular to periplasm
   Acetyl 4-Aminobenzoylglycine Glucuronide [extracellular space] <-> Acetyl 4-Aminobenzoylglycine Glucuronide [periplasm]

167. Glucuronate transport in via proton symport Acetyl 4-Aminobenzoylglycine Glucuronide, periplasmatic
   Acetyl 4-Aminobenzoylglycine Glucuronide [periplasm] + proton [periplasm] -> Acetyl 4-Aminobenzoylglycine Glucuronide [cytosol] + proton [cytosol]

168. beta-glucuronidase reaction product export Acetyl 4-Aminobenzoylglycine, periplasmatic
   Acetyl 4-Aminobenzoylglycine [cytosol] -> Acetyl 4-Aminobenzoylglycine [periplasm]

169. Acetyl 4-Aminobenzoylglycine diffusion extracellular to periplasm
   Acetyl 4-Aminobenzoylglycine [extracellular space] <-> Acetyl 4-Aminobenzoylglycine [periplasm]

170. acetate diffusion extracellular to periplasm
   Acetate [extracellular space] <-> Acetate [periplasm]

171. acetate transporter, periplasmatic
   Acetate [periplasm] <-> Acetate [cytosol]

172. Adenosine diffusion extracellular to periplasm
   Adenosine [extracellular space] <-> Adenosine [periplasm]

173. Adenosine Transport Cnt3, periplasmatic
   Adenosine [periplasm] + proton [periplasm] <-> Adenosine [cytosol] + proton [cytosol]

174. Adenosylcobalamin diffusion extracellular to periplasm
   Adenosylcobalamin [extracellular space] <-> Adenosylcobalamin [periplasm]

175. Adenosylcobalamin transport via ABC system, periplasmatic
   Adenosylcobalamin [periplasm] + ATP [cytosol] + Water [cytosol] -> Adenosylcobalamin [cytosol] + ADP [cytosol] + proton [cytosol] + hydrogenphosphate [cytosol]

176. Release of B12 by SIMPle Diffusion, periplasmatic
   Adenosylcobalamin [cytosol] -> Adenosylcobalamin [periplasm]

177. 2-Oxoglutarate diffusion extracellular to periplasm
   2-Oxoglutarate [extracellular space] <-> 2-Oxoglutarate [periplasm]

178. 2-oxoglutarate reversible transport via symport, periplasmatic
   2-Oxoglutarate [periplasm] + proton [periplasm] <-> 2-Oxoglutarate [cytosol] + proton [cytosol]

179. L-alanyl-L-aspartate diffusion extracellular to periplasm
   L-alanyl-L-aspartate [extracellular space] <-> L-alanyl-L-aspartate [periplasm]